1241616.6 (emmamglass/PATHGENN): Propanoate metabolism
Organism: Staphylococcus aureus subsp. aureus DSM 20231
7 reactions and 10 genes.
The model file names no subsystems; reactions are grouped by the subsystem or pathway that their identifiers have in BiGG, VMH, KEGG or MetaCyc, so a group may be only a fragment of its pathway.
The model names genes by KEGG entries, such as suv:SAVC_00915. These are probably homologs, not this organism's own genes.

1. Lactoyl-Coa:Propanoate Coa-Transferase (rxn01056_c), EC 2.8.3.-, 2.8.3.1
   Lactoyl-CoA + Propionate ⇌ L-Lactate + Propionyl-CoA  (cytosol)
   Genes: suv:SAVC_00915

2. PTAALT-RXN (rxn28107_c), EC 2.3.1.-, 2.3.1.222, 2.3.1.8
   Phosphate + Propionyl-CoA ⇌ Propionyl phosphate + CoA  (cytosol)
   Genes: orh:Ornrh_2294 or sau:SA0545

3. ATP:propanoate phosphotransferase (rxn28091_c), EC 2.7.2.1, 2.7.2.15
   ATP + Propionate ⇌ ADP + Propionyl phosphate  (cytosol)
   Genes: sam:MW1654

4. Propionyladenylate:Coa Propionyltransferase (rxn35424_c), EC 6.2.1.1, 6.2.1.17
   CoA + Propionyladenylate ⇌ AMP + H+ + Propionyl-CoA  (cytosol)
   Genes: sae:NWMN_2506 or lok:Loa_02491 or sax:USA300HOU_1722

5. 2-Oxobutanoate formate lyase (rxn35425_c), EC 2.3.1.-, 2.3.1.54
   CoA + 2-Oxobutyrate ⇌ Formate + Propionyl-CoA  (cytosol)
   Genes: sau:SA0218

6. ATP:propanoate adenyltransferase (rxn35418_c), EC 6.2.1.1, 6.2.1.17
   ATP + Propionate → Propionyladenylate + PPi  (cytosol)
   Genes: sae:NWMN_2506 or lok:Loa_02491 or sax:USA300HOU_1722

7. 2-Hydroxybutyrate:NAD+ oxidoreductase (rxn00741_c), EC 1.1.1.27
   2-Hydroxybutyrate + NAD ⇌ NADH + H+ + 2-Oxobutyrate  (cytosol)
   Genes: sam:MW2521 or sac:SACOL0222

Genes: suv:SAVC_00915, orh:Ornrh_2294, sau:SA0545, sae:NWMN_2506, lok:Loa_02491, sax:USA300HOU_1722, sam:MW2521, sac:SACOL0222, sam:MW1654, sau:SA0218